One subsystem of B_fragilis_NCTC9343 (cumbof/muODE), a genome-scale metabolic model of an organism or community that the file does not name: 21 reactions and 3 genes.

1. Ethanol:NAD+ oxidoreductase, EC 1.1.1.1
   NAD + Ethanol <-> H+ + NADH + Acetaldehyde  (cytosol)
   Genes: NC_003228_3_203

2. acetaldehyde:NAD+ oxidoreductase (CoA-acetylating), EC 1.2.1.10
   NAD + CoA + Acetaldehyde <-> H+ + NADH + Acetyl-CoA  (cytosol)

3. pyruvate ferredoxin oxidoreductase, EC 1.2.7.1
   CO2 + H+ + Acetyl-CoA + 2 Reducedferredoxin <-> Pyruvate + CoA + 2 Oxidizedferredoxin  (cytosol)

4. Glycerol:NAD+ oxidoreductase, EC 1.1.1.21
   NAD + Glycerol <-> H+ + NADH + D-Glyceraldehyde  (cytosol)
   Genes: NC_003228_3_203 or NC_003228_3_2035 or NC_003228_3_722

5. butanal:NAD+ oxidoreductase (CoA-acylating), EC 1.2.1.10
   NAD + CoA + Butanal <-> H+ + NADH + Butyryl-CoA  (cytosol)

6. Retinol:NAD+ oxidoreductase, EC 1.1.1.1
   NAD + Retinol <-> H+ + NADH + Retinal  (cytosol)
   Genes: NC_003228_3_203

7. (R)-Mevalonate:NAD+ oxidoreductase, EC 1.1.1.1
   NADH + Mevaldate -> NAD + Mevalonic acid  (cytosol)
   Genes: NC_003228_3_203

8. Propane-1,3-diol:NAD+ 1-oxidoreductase, EC 1.1.1.202
   H+ + NADH + Propanal <-> NAD + Optal  (cytosol)
   Genes: NC_003228_3_203

9. Phenylethylalcohol:NAD+ oxidoreductase, EC 1.1.1.1
   NAD + 2-phenylethanol <-> H+ + NADH + alpha-Tolualdehyde  (cytosol)
   Genes: NC_003228_3_203

10. 4-Hydroxyphenylethanol:NAD+ oxidoreductase, EC 1.1.1.1
   NAD + Tyrosol <-> H+ + NADH + 4-Hydroxyphenylacetaldehyde  (cytosol)
   Genes: NC_003228_3_203

11. rxn03282, EC 1.1.1.1
   NAD + 5beta-Cholestane-3alpha,7alpha,26-triol <-> H+ + NADH + 3alpha,7alpha-Dihydroxy-5beta-cholestan-26-al  (cytosol)
   Genes: NC_003228_3_203

12. 3,4-Dihydroxyphenylethyleneglycol:NAD+ oxidoreductase, EC 1.1.1.1
   NAD + 3,4-Dihydroxyphenylethyleneglycol <-> H+ + NADH + 3,4-Dihydroxymandelaldehyde  (cytosol)
   Genes: NC_003228_3_203

13. 3-Methylbutanol:NAD(P) oxidoreductase, EC 1.1.1.1
   NAD + Isoamyl alcohol <-> H+ + NADH + 3-Methylbutanal  (cytosol)
   Genes: NC_003228_3_203

14. 1-hydroxymethylnaphthalene:NAD+ oxidoreductase, EC 1.1.1.1
   NAD + 1-Naphthalenemethanol <-> H+ + NADH + 1-Naphthaldehyde  (cytosol)
   Genes: NC_003228_3_203

15. (2-naphthyl)methanol:NAD+ oxidoreductase, EC 1.1.1.1
   NAD + (2-Naphthyl)methanol <-> H+ + NADH + 2-Naphthaldehyde  (cytosol)
   Genes: NC_003228_3_203

16. Trichloroethanol:NAD+ oxidoreductase, EC 1.1.1.1
   H+ + NADH + Chloral hydrate -> H2O + NAD + Trichloroethanol  (cytosol)
   Genes: NC_003228_3_203

17. alcophosphamide:NAD+ oxidoreductase, EC 1.1.1.1
   H+ + NADH + Aldophosphamide <-> NAD + Alcophosphamide  (cytosol)
   Genes: NC_003228_3_203

18. 2-phenyl-1,3-propanediol monocarbamate:NAD+ oxidoreductase, EC 1.1.1.1
   NAD + 2-Phenyl-1,3-propanediol monocarbamate <-> H+ + NADH + 3-Carbamoyl-2-phenylpropionaldehyde  (cytosol)
   Genes: NC_003228_3_203

19. 4-hydroxy-5-phenyltetrahydro-1,3-oxazin-2-one:NAD+ oxidoreductase, EC 1.1.1.1
   NAD + 4-Hydroxy-5-phenyltetrahydro-1,3-oxazin-2-one <-> H+ + NADH + 5-Phenyl-1,3-oxazinane-2,4-dione  (cytosol)
   Genes: NC_003228_3_203

20. trans-3-Chloro-2-propene-1-ol:NAD+ oxidoreductase, EC 1.1.1.1
   NAD + trans-3-Chloro-2-propene-1-ol <-> H+ + NADH + 3-Chloroallyl aldehyde  (cytosol)
   Genes: NC_003228_3_203

21. cis-3-Chloro-2-propene-1-ol:NAD+ oxidoreductase, EC 1.1.1.1
   NAD + cis-3-Chloro-2-propene-1-ol <-> H+ + NADH + cis-3-Chloroallyl aldehyde  (cytosol)
   Genes: NC_003228_3_203

Genes: NC_003228_3_203, NC_003228_3_2035, NC_003228_3_722

Subsystem: pyruvate fermentation to ethanol III